Pathway: Homologous recombination - Mycoplasmoides gallisepticum VA94_7994-1-7P
KEGG pathway mgv03440
Organism: Mycoplasmoides gallisepticum VA94_7994-1-7P (Prokaryotes > Bacteria > Mycoplasmatota > Mycoplasmoides)
Genes are placed on KEGG's reference pathway by orthology. The organism may not use every step.
Class: Genetic Information Processing > Replication and repair

## Genes
  ssb (HFMG94VAA_4839): Single-stranded DNA-binding protein [K03111]
  HFMG94VAA_3035: putative recombinational DNA repair protein RecO [K03584]
  recR (HFMG94VAA_4742): Recombination protein recR [K06187]
  recA (HFMG94VAA_3636): RecA (Recombinase A) [K03553]
  ruvA (HFMG94VAA_4771): Holliday junction ATP-dependent DNA helicase ruvA [K03550]
  ruvB (HFMG94VAA_4765): Holliday junction ATP-dependent DNA helicase ruvB [K03551; EC 5.6.2.4]
  dnaE (HFMG94VAA_2037): DNA polymerase III alpha subunit [K02337; EC 2.7.7.7]
  polC (HFMG94VAA_0675): DNA polymerase III alpha subunit polC/Gram positive-type [K03763; EC 2.7.7.7]
  dnaN (HFMG94VAA_5637): DNA polymerase III beta subunit DnaN [K02338; EC 2.7.7.7]
  dnaX (HFMG94VAA_4753): DNA polymerase III subunits gamma and tau [K02343; EC 2.7.7.7]
  HFMG94VAA_4416: putative DNA polymerase III delta subunit [K02340; EC 2.7.7.7]
  holB (HFMG94VAA_5576): DNA polymerase III subunit delta' [K02341; EC 2.7.7.7]
